# Valine, leucine and isoleucine degradation - Bacillus sp. Man122
KEGG pathway bacm00280
Organism: Bacillus sp. Man122 (Prokaryotes > Bacteria > Bacilli > Bacillus)
The steps and any description are KEGG's general ones. This genome's genes are matched to them by orthology.
Only part of this genome's gene assignments is listed here.
Class: Metabolism > Amino acid metabolism

[Reactions]
  4-Methyl-2-oxopentanoate + Thiamin diphosphate => 3-Methyl-1-hydroxybutyl-ThPP. 4-Methyl-2-oxopentanoate + Thiamin diphosphate <=> 3-Methyl-1-hydroxybutyl-ThPP + CO2 (R07601, EC 1.2.4.4). Catalysed by 2-oxoisovalerate dehydrogenase E1 component subunit alpha: bfmBAA (MAK48_12215).
  3-Methyl-1-hydroxybutyl-ThPP + Enzyme N6-(lipoyl)lysine <=> [Dihydrolipoyllysine-residue (2-methylpropanoyl)transferase] S-(3-methylbutanoyl)dihydrolipoyllysine + Thiamin diphosphate (R07602, EC 1.2.4.4). Catalysed by 2-oxoisovalerate dehydrogenase E1 component subunit alpha: bfmBAA.
  [Dihydrolipoyllysine-residue (2-methylpropanoyl)transferase] S-(3-methylbutanoyl)dihydrolipoyllysine => 3-Methylbutanoyl-CoA + Enzyme N6-(dihydrolipoyl)lysine. 3-Methylbutanoyl-CoA + Enzyme N6-(dihydrolipoyl)lysine <=> CoA + [Dihydrolipoyllysine-residue (2-methylpropanoyl)transferase] S-(3-methylbutanoyl)dihydrolipoyllysine (R04097, EC 2.3.1.168). Catalysed by 2-oxoisovalerate dehydrogenase E2 component (dihydrolipoyl transacylase): bfmBB (MAK48_12205).
  Enzyme N6-(dihydrolipoyl)lysine => Enzyme N6-(lipoyl)lysine. Enzyme N6-(dihydrolipoyl)lysine + NAD+ <=> Enzyme N6-(lipoyl)lysine + NADH + H+ (R07618, EC 1.8.1.4). Catalysed by dihydrolipoyl dehydrogenase: acoL (MAK48_04400), lpdA (MAK48_07940), lpdA (MAK48_12220).
  (S)-3-Hydroxy-3-methylglutaryl-CoA => Acetoacetate. (S)-3-Hydroxy-3-methylglutaryl-CoA <=> Acetyl-CoA + Acetoacetate (R01360, EC 4.1.3.4). Catalysed by hydroxymethylglutaryl-CoA lyase: ldeG (MAK48_10060).
  L-Leucine <=> 4-Methyl-2-oxopentanoate. L-Leucine + H2O + NAD+ <=> 4-Methyl-2-oxopentanoate + Ammonia + NADH + H+ (R01088, EC 1.4.1.9). Catalysed by leucine dehydrogenase: bcd (MAK48_12230).
  3-Methyl-2-oxobutanoic acid + Thiamin diphosphate => 2-Methyl-1-hydroxypropyl-ThPP. 3-Methyl-2-oxobutanoic acid + Thiamin diphosphate <=> 2-Methyl-1-hydroxypropyl-ThPP + CO2 (R07599, EC 1.2.4.4). Catalysed by 2-oxoisovalerate dehydrogenase E1 component subunit alpha: bfmBAA.
  2-Methyl-1-hydroxypropyl-ThPP + Enzyme N6-(lipoyl)lysine <=> [Dihydrolipoyllysine-residue (2-methylpropanoyl)transferase] S-(2-methylpropanoyl)dihydrolipoyllysine + Thiamin diphosphate (R07600, EC 1.2.4.4). Catalysed by 2-oxoisovalerate dehydrogenase E1 component subunit alpha: bfmBAA.
  (S)-3-Methyl-2-oxopentanoic acid + Thiamin diphosphate => 2-Methyl-1-hydroxybutyl-ThPP. (S)-3-Methyl-2-oxopentanoic acid + Thiamin diphosphate <=> 2-Methyl-1-hydroxybutyl-ThPP + CO2 (R07603, EC 1.2.4.4). Catalysed by 2-oxoisovalerate dehydrogenase E1 component subunit alpha: bfmBAA.
  Enzyme N6-(lipoyl)lysine + 2-Methyl-1-hydroxybutyl-ThPP => [Dihydrolipoyllysine-residue (2-methylpropanoyl)transferase] S-(2-methylbutanoyl)dihydrolipoyllysine + Thiamin diphosphate. 2-Methyl-1-hydroxybutyl-ThPP + Enzyme N6-(lipoyl)lysine <=> [Dihydrolipoyllysine-residue (2-methylpropanoyl)transferase] S-(2-methylbutanoyl)dihydrolipoyllysine + Thiamin diphosphate (R07604, EC 1.2.4.4). Catalysed by 2-oxoisovalerate dehydrogenase E1 component subunit alpha: bfmBAA.
  [Dihydrolipoyllysine-residue (2-methylpropanoyl)transferase] S-(2-methylbutanoyl)dihydrolipoyllysine => (S)-2-Methylbutanoyl-CoA + Enzyme N6-(dihydrolipoyl)lysine. (S)-2-Methylbutanoyl-CoA + Enzyme N6-(dihydrolipoyl)lysine <=> CoA + [Dihydrolipoyllysine-residue (2-methylpropanoyl)transferase] S-(2-methylbutanoyl)dihydrolipoyllysine (R03174, EC 2.3.1.168). Catalysed by 2-oxoisovalerate dehydrogenase E2 component (dihydrolipoyl transacylase): bfmBB.
  (S)-2-Methylbutanoyl-CoA => 2-Methylbut-2-enoyl-CoA. (S)-2-Methylbutanoyl-CoA + Acceptor <=> 2-Methylbut-2-enoyl-CoA + Reduced acceptor (R03172, EC 1.3.8.1). Catalysed by butyryl-CoA dehydrogenase: acdA (MAK48_19200).
  [Dihydrolipoyllysine-residue (2-methylpropanoyl)transferase] S-(2-methylpropanoyl)dihydrolipoyllysine => 2-Methylpropanoyl-CoA + Enzyme N6-(dihydrolipoyl)lysine. 2-Methylpropanoyl-CoA + Enzyme N6-(dihydrolipoyl)lysine <=> CoA + [Dihydrolipoyllysine-residue (2-methylpropanoyl)transferase] S-(2-methylpropanoyl)dihydrolipoyllysine (R02662, EC 2.3.1.168). Catalysed by 2-oxoisovalerate dehydrogenase E2 component (dihydrolipoyl transacylase): bfmBB.
  2-Methylpropanoyl-CoA => 2-Methylprop-2-enoyl-CoA. 2-Methylpropanoyl-CoA + Acceptor <=> 2-Methylprop-2-enoyl-CoA + Reduced acceptor (R02661, EC 1.3.8.1). Catalysed by butyryl-CoA dehydrogenase: acdA.
  L-Valine <=> 3-Methyl-2-oxobutanoic acid. L-Valine + H2O + NAD+ <=> 3-Methyl-2-oxobutanoic acid + Ammonia + NADH + H+ (R01434, EC 1.4.1.9). Catalysed by leucine dehydrogenase: bcd.
  2-Methyl-3-oxopropanoate => Propanoyl-CoA. 2-Methyl-3-oxopropanoate + CoA + NAD+ <=> Propanoyl-CoA + CO2 + NADH + H+ (R00922, EC 1.2.1.27). Catalysed by malonate-semialdehyde dehydrogenase (acetylating) / methylmalonate-semialdehyde dehydrogenase: iolA (MAK48_20515).
